Vitamin B6 metabolism in Bibersteinia trehalosi USDA-ARS-USMARC-192
Subsystem of KBase model GCF_000347595.1, a genome-scale metabolic model of Bibersteinia trehalosi USDA-ARS-USMARC-192. It holds 9 reactions and 7 genes.
The model file names no subsystems; reactions are grouped by the subsystem or pathway that their identifiers have in BiGG, VMH, KEGG or MetaCyc, so a group may be only a fragment of its pathway.

reaction | equation | compartment | EC | gene rule | PMID
D-erythrose 4-phosphate:NAD+ oxidoreductase | H2O + NAD + D-Erythrose4-phosphate → NADH + 2 H+ + 4-Phosphoerythronate | cytosol | 1.2.1.72 | WQG_RS06715 | -
ATP:pyridoxal 5'-phosphotransferase | ATP + Pyridoxal ⇌ ADP + Pyridoxal phosphate + H+ | cytosol | 2.7.1.35 | WQG_RS10535 | -
O-Phospho-4-hydroxy-L-threonine phospho-lyase (adding water) | H2O + 4-(Phosphonooxy)-threonine → Phosphate + 4-Hydroxy-L-threonine | cytosol | 4.2.3.1 | WQG_RS09285 | -
ATP:pyridoxine 5'-phosphotransferase | ATP + Pyridoxol ⇌ ADP + H+ + Pyridoxine phosphate | cytosol | 2.7.1.-, 2.7.1.35 | WQG_RS10535 | -
Pyridoxine 5-phosphate:oxygen oxidoreductase (deaminating) | O2 + Pyridoxine phosphate → Pyridoxal phosphate + H2O2 | cytosol | 1.4.3.5 | WQG_RS10720 | -
ATP:pyridoxal 5'-phosphotransferase | ATP + PM ⇌ ADP + H+ + Pyridoxamine phosphate | cytosol | 2.7.1.35 | WQG_RS10535 | -
Pyridoxamine-5'-phosphate:oxygen oxidoreductase (deaminating) | H2O + O2 + Pyridoxamine phosphate → NH3 + Pyridoxal phosphate + H2O2 | cytosol | 1.4.3.5 | WQG_RS10720 | -
Pyridoxal 5-phosphate synthase | L-Glutamine + Glyceraldehyde3-phosphate + D-Ribulose5-phosphate → 3 H2O + Phosphate + Pyridoxal phosphate + L-Glutamate + H+ | cytosol | - | WQG_RS03910 or WQG_RS03915 | -
O-Phospho-4-hydroxy-L-threonine:2-oxoglutarate aminotransferase | 2-Oxoglutarate + 4-(Phosphonooxy)-threonine ⇌ L-Glutamate + 2-Oxo-3-hydroxy-4-phosphobutanoate | cytosol | 2.6.1.52 | WQG_RS05555 | -

Genes: WQG_RS06715, WQG_RS10720, WQG_RS10535, WQG_RS09285, WQG_RS03910, WQG_RS03915, WQG_RS05555